Cardiolipin Biosynthesis CL(20:2(11Z,14Z)/16:0/16:0/22:5(4Z,7Z,10Z,13Z,16Z)) (PW304320)

Organism: Mus musculus
Category: Metabolic
Propagated by homology from PW222328

Reactions among these elements:
1. Dihydroxyacetone phosphate + NADH => Glycerol 3-phosphate + NAD; catalyst: Glycerol-3-phosphate dehydrogenase [NAD(+)], cytoplasmic (Gpd1)
2. Eicosadienoyl-CoA + Glycerol 3-phosphate => Coenzyme A + LysoPA(20:2(11Z,14Z)/0:0); catalyst: Glycerol-3-phosphate acyltransferase (Gpam)

Proteins:
Glycerol-3-phosphate dehydrogenase [NAD(+)], cytoplasmic (Gpd1, P13707); Glycerol-3-phosphate dehydrogenase [NAD(+)], cytoplasmic (Gpd1, Q5DTS5); 1-Acyl-sn-glycerol-3-phosphate acyltransferase epsilon (Agpat5, Q9D1E8); 1-acyl-sn-glycerol-3-phosphate acyltransferase epsilon (Agpat5, Q8CGN6); Phosphatidate cytidylyltransferase 2 (Cds2, Q99L43); Phosphatidate cytidylyltransferase 2 (Cds2, Q6NSU1); CDP-diacylglycerol--glycerol-3-phosphate 3-phosphatidyltransferase, mitochondrial (Pgs1, Q8BHF7); CDP-diacylglycerol--glycerol-3-phosphate 3-phosphatidyltransferase, mitochondrial (Pgs1, Q8R4R7); Phosphatidylglycerophosphatase and protein-tyrosine phosphatase 1 (Ptpmt1, Q66GT5); Phosphatidylglycerophosphatase and protein-tyrosine phosphatase 1 (Ptpmt1, Q9D622); Glycerol-3-phosphate acyltransferase; Cardiolipin synthase

Genes in the diagram:
Gpam, Crls1

Metabolites:
CDP-DG(16:0/22:5(4Z,7Z,10Z,13Z,16Z)); Coenzyme A; Cytidine monophosphate; Cytidine triphosphate; Dihydroxyacetone phosphate; Eicosadienoyl-CoA; Glycerol 3-phosphate; Hydrogen Ion; LysoPA(20:2(11Z,14Z)/0:0); NAD; NADH; PA(20:2(11Z,14Z)/16:0); PG(16:0/16:0); Phosphate; Pyrophosphate; Water

Summary:
Cardiolipin (CL) is an important component of the inner mitochondrial membrane where it constitutes about 20% of the total lipid composition. It is essential for the optimal function of numerous enzymes that are involved in mitochondrial energy metabolism (Wikipedia). Cardiolipin biosynthesis occurs mainly in the mitochondria, but there also exists an alternative synthesis route for CDP-diacylglycerol that takes place in the endoplasmic reticulum. This second route may supplement this pathway. All membrane-localized enzymes are coloured dark green in the image. First, dihydroxyacetone phosphate (or glycerone phosphate) from glycolysis is used by the cytosolic enzyme glycerol-3-phosphate dehydrogenase [NAD(+)] to synthesize sn-glycerol 3-phosphate. Second, the mitochondrial outer membrane enzyme glycerol-3-phosphate acyltransferase esterifies an acyl-group to the sn-1 position of sn-glycerol 3-phosphate to form 1-acyl-sn-glycerol 3-phosphate (lysophosphatidic acid or LPA). Third, the enzyme 1-acyl-sn-glycerol-3-phosphate acyltransferase converts LPA into phosphatidic acid (PA or 1,2-diacyl-sn-glycerol 3-phosphate) by esterifying an acyl-group to the sn-2 position of the glycerol backbone. PA is then transferred to the inner mitochondrial membrane to continue cardiolipin synthesis. Fourth, magnesium-dependent phosphatidate cytidylyltransferase catalyzes the conversion of PA into CDP-diacylglycerol. Fifth, CDP-diacylglycerol--glycerol-3-phosphate 3-phosphatidyltransferase synthesizes phosphatidylglycerophosphate (PGP). Sixth, phosphatidylglycerophosphatase and protein-tyrosine phosphatase dephosphorylates PGP to form phosphatidylglycerol (PG). Last, cardiolipin synthase catalyzes the synthesis of cardiolipin by transferring a phosphatidyl group from a second CDP-diacylglycerol to PG. It requires a divalent metal cation cofactor.